One subsystem of 821.0 (lanl/friendlyNets), a genome-scale metabolic model of Phocaeicola vulgatus: 10 reactions and 14 genes.
The model file names no subsystems; reactions are grouped by the subsystem or pathway that their identifiers have in BiGG, VMH, KEGG or MetaCyc, so a group may be only a fragment of its pathway.

1. maltose glucohydrolase, EC 3.2.1.20
   Maltose + H2O => 2 D-Glucose  (cytosol)
   Genes: QQY38934.1 or QQY40417.1 or QQY39819.1 or QQY39388.1

2. Amylomaltase (maltotetraose), EC 2.4.1.25, 2.4.1.8, 3.2.1.20
   Maltose + Maltotetraose <=> D-Glucose + Maltopentaose  (cytosol)
   Genes: QQY39177.1

3. Maltose:phosphate 1-beta-D-glucosyltransferase, EC 2.4.1.8
   Phosphate + Maltose <=> beta-D-Glucose 1-phosphate + D-Glucose  (cytosol)
   Genes: QQY36728.1 or QQY36767.1

4. Amylomaltase (maltopentaose), EC 2.4.1.25, 2.4.1.8, 3.2.1.20
   Maltose + Maltopentaose <=> Maltohexaose + D-Glucose  (cytosol)
   Genes: QQY39177.1

5. Amylomaltase (maltotriose), EC 2.4.1.25, 2.4.1.8, 3.2.1.20
   Amylotriose + Maltose <=> D-Glucose + Maltotetraose  (cytosol)
   Genes: QQY39177.1

6. alpha,alpha-Trehalose glucohydrolase, EC 3.2.1.28
   H2O + TRHL <=> 2 D-Glucose  (cytosol)
   Genes: QQY39601.1 or QQY39604.1 or QQY39601.1 or QQY39604.1

7. beta-D-Glucose 1-phosphate 1,6-phosphomutase, EC 5.4.2.6
   beta-D-Glucose 1-phosphate <=> beta-D-Glucose 6-phosphate  (cytosol)
   Genes: QQY40009.1

8. Trehalose-6-phosphate phosphohydrolase, EC 3.1.3.12
   Trehalose 6-phosphate + H2O => TRHL + Phosphate  (cytosol)
   Genes: QQY36998.1

9. CTP:alpha-D-glucose-1-phosphate cytidylyltransferase, EC 2.7.7.33
   CTP + Glucose-1-phosphate => PPi + CDP-glucose  (cytosol)
   Genes: QQY40089.1

10. cellobiose glucohydrolase, EC 3.2.1.21, 3.2.1.74
   CELB + H2O => 2 D-Glucose  (cytosol)
   Genes: QQY38586.1 or QQY39447.1

Genes: QQY38934.1, QQY40417.1, QQY39819.1, QQY39388.1, QQY39177.1, QQY36728.1, QQY36767.1, QQY36998.1, QQY40009.1, QQY40089.1, QQY38586.1, QQY39447.1, QQY39601.1, QQY39604.1

Subsystem: Starch and sucrose metabolism